Pseudomonas_SEED_model (Devlin-Moyer/macaw), a genome-scale metabolic model of Pseudomonas putida KT2440: subsystems with one or two reactions
The model file names no subsystems; reactions are grouped by the subsystem or pathway that their identifiers have in BiGG, VMH, KEGG or MetaCyc, so a group may be only a fragment of its pathway.

- H2O + Isochorismate => Pyruvate + 2,3-Dihydroxy-2,3-dihydrobenzoate in the cytosol_0. Isochorismate pyruvate-hydrolase (EC 3.3.2.1), encoded by PP_1826 or PP_3806 or PP_2233.
Subsystem: Biosynthesis of siderophore group nonribosomal peptides

- H2O + 2 H+ + Thiocyanate <=> NH3 + Carbonyl sulfide in the cytosol_0. thiocyanate aminohydrolase (EC 3.5.5.8), encoded by PP_2584.
Subsystem: thiocyanate degradation II

- H+ + 6-Oxohexanoate <=> H2O + Cyclohexan-1,2-dione in the cytosol_0. cyclohexane 1 2 dione acylhydrolase decyclizing (EC 3.7.1.11), encoded by PP_4620.
- H2O + O2 + Cyclohexanamine <=> NH3 + H2O2 + Cyclohexanone in the cytosol_0. Cyclohexylamine:oxygen oxidoreductase (deaminating) (EC 1.4.3.12), encoded by PP_1426.
Subsystem: Caprolactam degradation

- H2O + H+ + Guanosine <=> NH3 + Xanthosine in the cytosol_0. Guanosine aminohydrolase (EC 3.5.4.15), encoded by PP_3320 or PP_5014.
Subsystem: superpathway of purines degradation in plants

- Putrescine + Spermidine <=> 1,3-Propanediamine + Homospermidine in the cytosol_0. Spermidine putrescine 4 aminobutyltransferase propane 1 3 diamine forming (EC 2.5.1.44, 2.5.1.45), encoded by PP_0659.
Subsystem: homospermidine biosynthesis

- Glycerol-3-phosphate + Ubiquinone-8 => Glycerone-phosphate + Ubiquinol-8 in the cytosol_0. sn glycerol 3 phosphate ubiquinone 8 oxidoreductase (EC 1.1.5.3, 1.1.99.5), encoded by PP_1073.
- Glycerol-3-phosphate + 2-Demethylmenaquinone 8 => Glycerone-phosphate + 2-Demethylmenaquinol 8 in the cytosol_0. anaerobic glycerol 3 phosphate dehydrogenase (EC 1.1.5.3, 1.1.99.5), encoded by PP_1073.
Subsystem: glycerol-3-phosphate to cytochrome bo oxidase electron transfer

- H2O + PPi => 2 Phosphate + H+ in the cytosol_0. diphosphate phosphohydrolase (EC 3.6.1.1), encoded by PP_0538.
Subsystem: (aminomethyl)phosphonate degradation

- NAD + GLCN <=> NADH + H+ + 5-Dehydrogluconate in the cytosol_0. D-Gluconate:NAD+ 5-oxidoreductase (EC 1.1.1.69), encoded by PP_1951 or PP_2794.
- NADP + GLCN <=> NADPH + H+ + 5-Dehydrogluconate in the cytosol_0. D-Gluconate:NADP+ 5-oxidoreductase (EC 1.1.1.69), encoded by PP_2794 or PP_1951.
Subsystem: L-idonate degradation

- Kievitone hydrate <=> H2O + Kievitone in the cytosol_0. Kievitone-hydrate hydro-lyase (EC 4.2.1.95), encoded by PP_2339.
Subsystem: kievitone detoxification

- O2 + 3-Fluorocatechol <=> 2 H+ + 2-Fluoro-cis,cis-muconate in the cytosol_0. 3-fluorocatechol:oxygen 1,2-oxidoreductase (EC 1.13.11.1), encoded by PP_3166 or PP_3713.
- O2 + 4-Fluorocatechol <=> 2 H+ + 3-Fluoro-cis,cis-muconate in the cytosol_0. 4-fluorocatechol:oxygen 1,2-oxidoreductase (EC 1.13.11.1), encoded by PP_3713 or PP_3166.
Subsystem: Fluorobenzoate degradation

- H2O + 6-Oxo-2-hydroxycyclohexane-1-carboxyl-CoA <=> H+ + 3-Hydroxypimelyl-CoA in the cytosol_0. rxn03872 (EC 3.1.2.-, 3.7.1.21), encoded by PP_1617.
Subsystem: anaerobic aromatic compound degradation (Thauera aromatica)

- 3 NADH + 5 H+ + Nitrite => 2 H2O + 3 NAD + NH3 in the cytosol_0. ammonium-hydroxide:NADP+ oxidoreductase (EC 1.6.6.-, 1.7.1.15, 1.7.1.4), encoded by (PP_1705 or PP_3175) and PP_1706 and unknown gene.
- 3 NADPH + 5 H+ + Nitrite => 2 H2O + 3 NADP + NH3 in the cytosol_0. Nitrite reductase NADPH (EC 1.7.1.4), encoded by (PP_3175 or PP_1705) or PP_1706.
Subsystem: Nitrogen metabolism

- H2O + NAD + beta-Alanopine <=> NADH + Pyruvate + H+ + beta-Alanine in the cytosol_0. N D 1 carboxyethyl beta alanine NAD plus oxidoreductase beta alanine forming (EC 1.5.1.26), encoded by PP_5132.
Subsystem: pyruvate fermentation to opines

- (3S)-Citryl-CoA <=> Acetyl-CoA + Oxaloacetate + H+ in the cytosol_0. 3S citryl CoA oxaloacetate lyase acetyl CoA forming (EC 4.1.3.34), encoded by PP_1917.
- Fumarate + FADH2 => FAD + Succinate + H+ in the cytosol_0. Succinate:(acceptor) oxidoreductase (EC 1.3.99.1), encoded by PP_4193 or PP_4192 or (PP_4190 and unknown gene and PP_4191).
Subsystem: Carbon fixation pathways in prokaryotes

- NADPH + 4 H+ + 3 Malonyl-CoA + 4-Coumaroyl-CoA <=> H2O + NADP + 4 CoA + 3 CO2 + Isoliquiritigenin in the cytosol_0. malonyl-CoA:4-coumaroyl-CoA malonyltransferase (cyclizing, reducing) (EC 1.3.1.-, 2.3.1.170, 2.3.1.74), encoded by PP_3280 or PP_1377.
Subsystem: Flavonoid biosynthesis

- H2O + O2 + N-Methylputrescine <=> NH3 + H2O2 + 4-Methylaminobutanal in the cytosol_0. rxn03639 (EC 1.4.3.21, 1.4.3.22), encoded by PP_4155.
Subsystem: N-methyl-Δ1-pyrrolinium cation biosynthesis

- NADPH + O2 + H+ + (+)-Limonene <=> H2O + NADP + (+)-trans-Carveol in the cytosol_0. limonene NADPH oxygen oxidoreductase 6 hydroxylating (EC 1.14.13.80, 1.14.14.53), encoded by PP_4829.
Subsystem: Monoterpenoid biosynthesis

- 2 Sucrose <=> D-Glucose + 1F-beta-D-Fructosylsucrose in the cytosol_0. sucrose sucrose 1 beta D fructosyltransferase (EC 2.4.1.99), encoded by PP_4868.
Subsystem: fructan biosynthesis

- H2O + Dehydroepiandrosterone sulfate <=> Sulfate + H+ + DHA in the cytosol_0. 3beta-Hydroxyandrost-5-en-17-one 3-sulfate sulfohydrolase (EC 3.1.6.2), encoded by PP_0077.
Subsystem: Steroid hormone biosynthesis

- Glycerol [cytosol_0] <=> Glycerol [extracellular_0]. glycerol transport in/out via diffusion reversible, encoded by PP_1076.
Subsystem: glycerol degradation I

- Pyruvate + Propanal <=> 4-Hydroxy-2-oxohexanoate in the cytosol_0. 4-hydroxy-2-oxopentanoate aldolase(p-xylene) (EC 4.1.3.-, 4.1.3.39, 4.1.3.43), encoded by PP_1791.
Subsystem: Xylene degradation

- ATP + Dephospho-CoA <=> Adenine + 2'-(5''-triphosphoribosyl)-3'-dephospho-CoA in the cytosol_0. ATP 3 dephospho CoA 5 triphosphoribosyltransferase (EC 2.4.2.52, 2.7.8.25), encoded by PP_0746.
Subsystem: citrate lyase activation

- NADH + FMN + 2 H+ => NAD + FMNH2 in the cytosol_0. FMNH2:NAD+ oxidoreductase (EC 1.5.1.-, 1.5.1.29, 1.5.1.39), encoded by PP_2764.
Subsystem: Butirosin and neomycin biosynthesis

- Muconolactone <=> H+ + cis,cis-Muconate in the cytosol_0. 2,5-Dihydro-5-oxofuran-2-acetate lyase (decyclizing) (EC 5.5.1.1), encoded by PP_3715.
- Muconolactone <=> 3-oxoadipate-enol-lactone in the cytosol_0. 5 oxo 2 5 dihydrofuran 2 acetate delta3 delat2 isomerase (EC 5.3.3.4), encoded by PP_3714.
Subsystem: catechol degradation to beta-ketoadipate

- Glycerol-3-phosphate + strcoa => CoA + 1-octadecanoyl-sn-glycerol 3-phosphate in the cytosol_0. acyl CoA sn glycerol 3 phosphate 1 O acyltransferase (EC 2.3.1.15), encoded by PP_1520.
Subsystem: superpathway of phospholipid biosynthesis I (bacteria)

- L-Arginine + Glyceraldehyde3-phosphate <=> Phosphate + H+ + L-N2-(2-Carboxyethyl)arginine in the cytosol_0. rxn03762 (EC 2.5.1.66), encoded by PP_0964.
Subsystem: Clavulanic acid biosynthesis

- dTDP-4-oxo-6-deoxy-D-glucose <=> H2O + dTDP-3,4-dioxo-2,6-dideoxy-D-glucose in the cytosol_0. 4 6 Dideoxy 4 oxo dTDP D glucose 2 3 hydro lyase dTDP 3 4 dioxo 2 6 dideoxy D glucose forming (EC 4.2.1.-, 4.2.1.159), encoded by PP_3358.
- dTDP-4-amino-4,6-dideoxy-D-glucose <=> NH3 + dTDP-3-oxo-4,6-dideoxy-D-glucose in the cytosol_0. dTDP-4-amino-4,6-dideoxy-D-glucose ammonia-lyase(dTDP-3-oxo-4,6-dideoxy-D-glucose-forming) (EC 4.3.1.-), encoded by PP_3533 or PP_3190.
Subsystem: Polyketide sugar unit biosynthesis

- NADP + 3-Hydroxybutanoyl-CoA <=> NADPH + 2 H+ + Acetoacetyl-CoA in the cytosol_0. (S)-3-Hydroxybutanoyl-CoA:NADP+ oxidoreductase (EC 1.1.1.157, 1.1.1.36), encoded by PP_3755.
Subsystem: acetyl-CoA fermentation to butanoate II

- 2 GSH + 15(S)-HPETE <=> H2O + Oxidized glutathione + 15(S)-HETE in the cytosol_0. Glutathione: 15-HPETE oxidoreductase (EC 1.11.1.9), encoded by PP_1686 or PP_0777 or PP_1874.
- 2 GSH + 5(S)-HPETE <=> H2O + Oxidized glutathione + 5-HETE in the cytosol_0. Glutathione: 5-HPETE oxidoreductase (EC 1.11.1.9), encoded by PP_1874 or PP_1686 or PP_0777.
Subsystem: Arachidonic acid metabolism

- CMP + 2 H+ + Plasmenylethanolamine <=> CDPethanolamine + 1-Alkenyl-2-acylglycerol in the cytosol_0. rxn07261 (EC 2.7.8.1), encoded by PP_1334.
- CDPethanolamine + 1-Alkyl-2-acylglycerol <=> CMP + 2 H+ + 1-Alkyl-2-acylglycerophosphoethanolamine in the cytosol_0. CDPethanolamine 1 alkyl 2 acylglycerol ethanolaminephosphotransferase (EC 2.7.8.1), encoded by PP_1334.
Subsystem: Ether lipid metabolism

- ATP + Lipoate <=> PPi + Lipoyl-AMP in the cytosol_0. ATP:lipoate adenylyltransferase (EC 2.7.7.63), encoded by PP_0423.
Subsystem: Lipoic acid metabolism

- S-Adenosyl-L-methionine + 16-Methoxy-2,3-dihydro-3-hydroxytabersonine <=> S-Adenosyl-homocysteine + H+ + Deacetoxyvindoline in the cytosol_0. S Adenosyl L methionine 16 methoxy 2 3 dihydro 3 hydroxytabersonine N methyltransferase (EC 2.1.1.99), encoded by PP_4699.
Subsystem: Indole alkaloid biosynthesis

- Ornithine <=> D-Ornithine in the cytosol_0. ornithine racemase (EC 5.1.1.10, 5.1.1.12, 5.1.1.9), encoded by PP_2136 or PP_2047.
- L-Arginine <=> D-Arginine in the cytosol_0. arginine racemase (EC 5.1.1.9), encoded by PP_2047 or PP_2136.
Subsystem: D-Arginine and D-ornithine metabolism

- 2 H+ + 2 O2- => O2 + H2O2 in the cytosol_0. Superoxide:superoxide oxidoreductase (EC 1.15.1.1), encoded by PP_0915 or PP_0946.
Subsystem: superoxide radicals degradation

- H2O + GTP => Formate + H+ + 7,8-Dihydroneopterin 3'-triphosphate in the cytosol_0. GTP 7,8-8,9-dihydrolase (EC 3.5.4.16), encoded by (PP_1823 or PP_2512) or PP_3324.
Subsystem: superpathway of chorismate metabolism

- H2O + Choline sulfate => Sulfate + H+ + Choline in the cytosol_0. Choline sulfate sulfohydrolase (EC 3.1.6.6), encoded by PP_0077.
Subsystem: choline-O-sulfate degradation

- L-Malate + Ubiquinone-8 => Oxaloacetate + Ubiquinol-8 in the cytosol_0. FAD dependent malate dehydrogenase (EC 1.1.5.4, 1.1.99.16), encoded by PP_2925 or PP_1251 or PP_0751.
Subsystem: TCA cycle VII (acetate-producers)

- Isopentenyldiphosphate + Farnesyldiphosphate => PPi + H+ + trans,trans,cis-Geranylgeranyl diphosphate in the cytosol_0. Farnesyl diphosphate Isopentenyl diphosphate farnesyl cistransferase (EC 2.5.1.-), encoded by PP_1595.
Subsystem: rubber biosynthesis

- ADP-L-glycero-D-manno-heptose + heptosyl-kdo2-lipidA <=> ADP + heptosyl-heptosyl-kdo2-lipidA in the cytosol_0. heptosyltransferase II (LPS core synthesis) (EC 2.-.-.-), encoded by PP_0341.
Subsystem: Lipid A-core biosynthesis (E. coli K-12)

- DMAPP + Leachianone G <=> PPi + H+ + Sophoraflavanone G in the cytosol_0. dimethylallyl-diphosphate:leachianone-G 2''-dimethylallyltransferase (EC 2.5.1.71), encoded by PP_4895.
Subsystem: sophoraflavanone G biosynthesis

- 4-Carboxy-4-hydroxy-2-oxoadipate <=> H2O + 4-Carboxy-2-hydroxy-cis,cis-muconate in the cytosol_0. rxn03050 (EC 4.2.1.-, 4.2.1.83), encoded by PP_3358.
Subsystem: gallate degradation II

- H2O + NAD + D-Galacturonate <=> NADH + 2 H+ + D-Mucic acid in the cytosol_0. D galacturonate NAD plus 1 oxidoreductase (EC 1.1.1.203), encoded by PP_1171.
Subsystem: D-galacturonate degradation II

- NADP + S-(Hydroxymethyl)glutathione <=> NADPH + H+ + S-Formylglutathione in the cytosol_0. S-(hydroxymethyl)glutathione:NADP+ oxidoreductase (EC 1.1.1.284), encoded by PP_1616.
Subsystem: formaldehyde oxidation II (glutathione-dependent)

- H2O + 2-Hydroxyhepta-2,4-dienedioate <=> 4-Hydroxy-2-ketopimelate in the cytosol_0. rxn03347 (EC 4.2.1.-), encoded by PP_3358.
- H2O + 2-Oxohept-3-enedioate <=> 4-Hydroxy-2-ketopimelate in the cytosol_0. rxn02882 (EC 4.2.1.-, 4.2.1.163), encoded by PP_3358.
Subsystem: 4-hydroxyphenylacetate degradation

- NAD + 6-Phospho-D-gluconate <=> NADH + CO2 + D-Ribulose5-phosphate in the cytosol_0. rxn11040 (EC 1.1.1.343, 1.1.1.44), encoded by PP_4043.
Subsystem: heterolactic fermentation

- CTP + N-Methylethanolamine phosphate <=> PPi + CDP-N-methylethanolamine in the cytosol_0. CTP:N-methylethanolamine-phosphate cytidylyltransferase (EC 2.7.7.57), encoded by PP_1614.
Subsystem: superpathway of phospholipid biosynthesis II (plants)

- ADP [cytosol_0] + Phosphate [cytosol_0] + 4 H+ [extracellular_0] <=> H2O [cytosol_0] + ATP [cytosol_0] + 3 H+ [cytosol_0]. F1 ATPase (EC 3.6.3.14, 7.1.2.2), encoded by PP_5420 and PP_5415 and unknown genes and PP_5414 and PP_5413 and PP_5416 and PP_5412.
Subsystem: ATP biosynthesis

- 3 H+ + 3 Malonyl-CoA + Cinnamoyl-CoA <=> 4 CoA + 4 CO2 + Pinosylvin in the cytosol_0. Malonyl-CoA:cinnamoyl-CoA malonyltransferase (cyclizing) (EC 2.3.1.146), encoded by PP_0756.
Subsystem: Stilbenoid, diarylheptanoid and gingerol biosynthesis

- NADP + 2'-Hydroxydihydrodaidzein <=> NADPH + H+ + 2'-Hydroxydaidzein in the cytosol_0. 2'-hydroxy-2,3-dihydrodaidzein:NADP+ 2-oxidoreductase (EC 1.3.1.51), encoded by PP_4832.
Subsystem: Isoflavonoid biosynthesis

- S-Adenosyl-L-methionine + UroporphyrinogenIII <=> S-Adenosyl-homocysteine + H+ + Precorrin 1 in the cytosol_0. S-adenosyl-L-methionine:uroporphyrinogen-III C-methyltransferase (EC 2.1.1.107), encoded by PP_2090 or PP_3999.
- S-Adenosyl-L-methionine + Precorrin 1 <=> S-Adenosyl-homocysteine + Precorrin 2 in the cytosol_0. S-adenosyl-L-methionine:precorrin-1 C-methyltransferase (EC 2.1.1.107), encoded by PP_2090 or PP_3999.
Subsystem: adenosylcobalamin biosynthesis II (aerobic)

- L-Alanine <=> D-Alanine in the cytosol_0. alanine racemase (EC 5.1.1.1), encoded by PP_5269.
Subsystem: D-Alanine metabolism

- NAD + Carnitine <=> NADH + H+ + 3-Dehydrocarnitine in the cytosol_0. Carnitine:NAD+ 3-oxidoreductase (EC 1.1.1.108), encoded by PP_0302.
Subsystem: L-carnitine degradation II

- D-Lactate + Ubiquinone-8 => Pyruvate + Ubiquinol-8 in the cytosol_0. D-lactate dehydrogenase (EC 1.1.-.-, 1.1.2.4, 1.1.5.-), encoded by PP_1649.
Subsystem: superpathway of methylglyoxal degradation

- NADH + H+ + Ubiquinone-8 => NAD + Ubiquinol-8 in the cytosol_0. dihydronicotinamide adenine dinucleotide coenzyme Q reductase (EC 1.6.5.2, 1.6.5.3, 1.6.5.9), encoded by PP_0626 or PP_2867.
- Succinate + Ubiquinone-8 <=> Fumarate + Ubiquinol-8 in the cytosol_0. fumarate reductase complex ie FRD involved in anaerobic respiration repressed in aerobic respiration (EC 1.3.5.1, 1.3.99.1), encoded by PP_4191 or unknown genes and PP_4193 and PP_4192) or (PP_4191 and PP_4190).
Subsystem: aerobic respiration I (cytochrome c)

- NAD + CoA + ACTN <=> NADH + Acetyl-CoA + H+ + Acetaldehyde in the cytosol_0. acetyl CoA acetoin O acetyltransferase (EC 2.3.1.190), encoded by PP_0554 and PP_0553 and PP_0555 and unknown gene.
Subsystem: acetoin degradation

- Carnitinyl-CoA <=> H2O + crotonobetainyl-CoA in the cytosol_0. Carnityl-CoA dehydratse (EC 4.2.1.-, 4.2.1.149), encoded by PP_3726.
Subsystem: L-carnitine degradation I

- H2O + ATP + Selenide <=> Phosphate + AMP + 2 H+ + Selenophosphate in the cytosol_0. ATP:selenide, water phosphotransferase (EC 2.7.9.3), encoded by PP_0823.
Subsystem: Selenocompound metabolism

- NADH + H+ + Chloral hydrate <=> H2O + NAD + Trichloroethanol in the cytosol_0. Trichloroethanol:NAD+ oxidoreductase (EC 1.1.1.1), encoded by PP_2650 or PP_2049 or PP_3839 or PP_2682 or PP_4760 or PP_2426.
Subsystem: Metabolism of xenobiotics by cytochrome P450

- CMP-N-acetylneuraminate + GM3 <=> CMP + H+ + GD3 in the cytosol_0. CMP N acetylneuraminate alpha N acetylneuraminyl 2 3 beta D galactoside alpha 2 8 N acetylneuraminyltransferase (EC 2.4.99.8), encoded by PP_0528.
Subsystem: Glycosphingolipid biosynthesis - ganglio series

- NADH + H+ + (2E)-Hexenoyl-CoA => NAD + Hexanoyl-CoA in the cytosol_0. trans 2 hexenoyl CoA reductase NAD plus (EC 1.3.1.44), encoded by PP_2216.
Subsystem: pyruvate fermentation to hexanol (engineered)

- ATP + DMAPP <=> PPi + H+ + Isopentenyl-ATP in the cytosol_0. 2-Isopentenyl-diphosphate:ATP delta2-isopentenyltransferase (EC 2.5.1.-, 2.5.1.112), encoded by PP_4717.
- ADP + DMAPP <=> PPi + H+ + Isopentenyl-ADP in the cytosol_0. 2-Isopentenyl-diphosphate:ADP delta2-isopentenyltransferase (EC 2.5.1.-, 2.5.1.112), encoded by PP_4717.
Subsystem: Zeatin biosynthesis

- ATP + CoA + ocdca => PPi + AMP + H+ + strcoa in the cytosol_0. acyl coenzyme A ligase (EC 6.2.1.3), encoded by PP_2766 or PP_2709 or PP_4549 or PP_3458 or PP_2038 or PP_4550.
- ATP + CoA + Myristic acid => PPi + AMP + H+ + Myristoyl-CoA in the cytosol_0. acyl coenzyme A ligase (EC 6.2.1.3), encoded by PP_4550 or PP_2038 or PP_3458 or PP_4549 or PP_2709 or PP_2766.
Subsystem: long-chain fatty acid activation

- NADPH + H+ + N2-Acetyl-L-aminoadipyl-delta-phosphate => NADP + Phosphate + N2-Acetyl-L-aminoadipate semialdehyde in the cytosol_0. rxn04658 (EC 1.2.1.-), encoded by PP_1147 or PP_1989.
Subsystem: L-lysine biosynthesis V

- Farnesyldiphosphate <=> PPi + H+ + alpha-Farnesene in the cytosol_0. 2E 6E farnesyl diphosphate lyase 3E 6E alpha farnesene forming (EC 4.2.3.46), encoded by PP_1830.
Subsystem: Sesquiterpenoid and triterpenoid biosynthesis

- H2O + Biuret <=> NH3 + Allophanate in the cytosol_0. biuret amidohydrolase (EC 3.5.1.84), encoded by PP_0068 or PP_4559.
Subsystem: Atrazine degradation

- NAD + CoA + 2-Oxoglutarate <=> NADH + CO2 + Succinyl-CoA in the cytosol_0. 2 Oxoglutarate dehydrogenase complex (EC 1.2.1.M9, 1.2.4.2, 1.8.1.4), encoded by PP_4189 or PP_4187 or PP_4188.
Subsystem: superpathway of cytosolic glycolysis (plants), pyruvate dehydrogenase and TCA cycle

- PRPP + 5-FU <=> PPi + 5-Fluorouridine monophosphate in the cytosol_0. 5 fluorouridine monophosphate diphosphate phospho alpha D ribosyl transferase (EC 2.4.2.10), encoded by PP_2000.
- H2O + H+ + 5'-Deoxy-5-fluorocytidine <=> NH3 + Doxifluridine in the cytosol_0. 5'-deoxy-5-fluorocytidine aminohydrolase (EC 3.5.4.5), encoded by PP_1945 or PP_2265.
Subsystem: Drug metabolism - other enzymes

- H2O + Acrylamide => NH3 + Acrylate in the cytosol_0. AMID5 (EC 3.5.1.4), encoded by PP_3846 or PP_0859 or PP_4463 or PP_0382.
Subsystem: Styrene degradation

- Arsenite [cytosol_0] <=> Arsenite [extracellular_0]. arsenite transporter via uniport, encoded by PP_2717 or PP_1929.
Subsystem: arsenic detoxification (mammals)

- 1,2-Bis(4-hydroxyphenyl)-2-propanol <=> H2O + 4,4'-Dihydroxy-alpha-methylstilbene in the cytosol_0. rxn04694 (EC 4.2.1.-), encoded by PP_3358.
Subsystem: Bisphenol degradation

- HCN + Mercaptopyruvate <=> Pyruvate + H+ + Thiocyanate in the cytosol_0. 3-mercaptopyruvate:cyanide sulfurtransferase (EC 2.8.1.2), encoded by PP_0362.
Subsystem: L-cysteine degradation III

- ATP + Formate + GAR => ADP + Phosphate + H+ + N-Formyl-GAR in the cytosol_0. glycinamide ribonucleotide transformylase (EC 2.1.2.-), encoded by PP_1457.
Subsystem: superpathway of purine nucleotides de novo biosynthesis II

- NADP + D-glucose-6-phosphate <=> NADPH + H+ + 6-phospho-D-glucono-1-5-lactone in the cytosol_0. D glucose 6 phosphate NADP plus 1 oxidoreductase (EC 1.1.1.363, 1.1.1.49), encoded by PP_4042 or PP_1022 or PP_5351.
Subsystem: pentose phosphate pathway (oxidative branch) I

- ATP + CoA + Propionate <=> PPi + AMP + H+ + Propionyl-CoA in the cytosol_0. Propanoate:CoA ligase (AMP-forming) (EC 6.2.1.1, 6.2.1.17), encoded by PP_2351.
Subsystem: beta-alanine biosynthesis II

- 3 S-Adenosyl-L-methionine <=> 4 H+ + 3 5-Methylthioadenosine + Nicotianamine in the cytosol_0. S adenosyl L methionine S adenosyl L methionine 3 amino 3 carboxypropyltransferase (EC 2.5.1.43), encoded by PP_4571.
Subsystem: 2'-deoxymugineic acid phytosiderophore biosynthesis